A KEGG organism pathway
Organism: Pantoea sp. SOD02 (Prokaryotes > Bacteria > Enterobacteria > Pantoea)
Genes are placed on KEGG's reference pathway by orthology. The organism may not use every step.
Only part of this genome's gene assignments is listed here.

## Genes
- rnc (NR302_14260): ribonuclease III [K03685; EC 3.1.26.3]
- NR302_14470: serine protein kinase RIO [K07178; EC 2.7.11.1]
- orn (NR302_17305): oligoribonuclease [K13288; EC 3.1.-.-]

The pathway described above: Ribosome biogenesis in eukaryotes - Pantoea sp. SOD02
KEGG pathway panz03008
Class: Genetic Information Processing > Translation
